Alanine, aspartate and glutamate metabolism in Saccharomyces cerevisiae S288C
Subsystem of Model Exported from COBRA Toolbox (hongzhonglu/yeast_GEM_multi_omics_analysis), a genome-scale metabolic model of Saccharomyces cerevisiae S288C. It holds 15 reactions and 17 genes.

reaction | equation | compartment | EC | gene rule | PMID
1-pyrroline-5-carboxylate dehydrogenase | 1-pyrroline-5-carboxylate + 2 H2O + NAD => H+ + L-glutamate + NADH | cytoplasm | - | PUT2 [YHR037W] | -
aspartate transaminase | L-glutamate + oxaloacetate => 2-oxoglutarate + L-aspartate | cytoplasm | - | AAT1 [YKL106W] | -
L-alanine transaminase | 2-oxoglutarate + L-alanine <=> L-glutamate + pyruvate | cytoplasm | - | ALT1 [YLR089C] | -
aspartate transaminase | 2-oxoglutarate + L-aspartate <=> L-glutamate + oxaloacetate | cytoplasm | - | AAT2 [YLR027C] | -
threo-3-hydroxy-L-aspartate ammonia-lyase | Threo-3-hydroxy-L-aspartate <=> ammonium + oxaloacetate | cytoplasm | - | SRY1 [YKL218C] | -
aspartate transaminase | 2-oxoglutarate + L-aspartate <=> L-glutamate + oxaloacetate | cytoplasm | - | AAT2 [YLR027C] | -
glutamate decarboxylase | H+ + L-glutamate => CO2 + gamma-aminobutyrate | cytoplasm | - | GAD1 [YMR250W] | -
4-aminobutyrate transaminase | 2-oxoglutarate + gamma-aminobutyrate => L-glutamate + succinic semialdehyde | cytoplasm | - | UGA1 [YGR019W] | -
glutamine synthetase | ammonium + ATP + L-glutamate => ADP + H+ + L-glutamine + phosphate | cytoplasm | - | GLN1 [YPR035W] | -
asparagine synthase (glutamine-hydrolysing) | ATP + H2O + L-aspartate + L-glutamine => AMP + diphosphate + H+ + L-asparagine + L-glutamate | cytoplasm | - | ASN2 [YGR124W] or ASN1 [YPR145W] | -
L-asparaginase | H2O + L-asparagine => ammonium + L-aspartate | cytoplasm | - | ASP1 [YDR321W] | -
glutamine-fructose-6-phosphate transaminase | D-fructose 6-phosphate + L-glutamine => alpha-D-glucosamine 6-phosphate + L-glutamate | cytoplasm | - | YMR084W or GFA1 [YKL104C] | -
succinate-semialdehyde dehydrogenase (NADP) | H2O + NADP(+) + succinic semialdehyde => 2 H+ + NADPH + succinate | cytoplasm | - | UGA2 [YBR006W] | -
Monoamide of a dicarboxylic acid amidohydrolase | H2O + 2-Oxoglutaramate <=> 2-oxoglutarate + ammonium | cytoplasm | - | NIT3 [YLR351C] | -
glutamate dehydrogenase (NADP) | 2-oxoglutarate + ammonium + H+ + NADPH => H2O + L-glutamate + NADP(+) | cytoplasm | - | GDH3 [YAL062W] or GDH1 [YOR375C] | -